AGORA2 Escherichia coli M718: Methionine and cysteine metabolism
Organism: Escherichia coli M718
28 reactions and 38 genes.

reaction | equation | compartment | EC | gene rule | PMID
HSST: homoserine O-succinyltransferase | L-homoserine + Succinyl-CoA → CoA + O-Succinyl-L-homoserine | cytosol | 2.3.1.46 | 656419.3.5228.peg | -
SHSL1r: O-succinylhomoserine lyase reversible | L-cysteine + O-Succinyl-L-homoserine ⇌ L-cystathionine + H+ + Succinate | cytosol | 4.2.99.9 | ECJG_RS02410 or WP_000307992.1 | -
CYSTL: cystathionine b-lyase | L-cystathionine + H2O → L-homocysteine + Ammonium + Pyruvate | cytosol | 4.4.1.8 | 656419.3.3982_18.peg | -
AHC: Adenosylhomocysteinase | S-Adenosyl-L-homocysteine + H2O ⇌ Adenosine + L-homocysteine | cytosol | 3.3.1.1 | WP_001007119.1 | -
CYSTS: Cystathionine Beta-Synthase | L-homocysteine + L-serine → L-cystathionine + H2O | cytosol | 4.2.1.22 | 656419.3.3179_5.peg or 656419.3.3186_7.peg | -
METS: Methionine Synthase | 5-Methyltetrahydrofolate + L-homocysteine → H+ + L-methionine + 5,6,7,8-Tetrahydrofolate | cytosol | 2.1.1.13 | 656419.3.5235.peg | -
METAT: Methionine Adenosyltransferase | ATP + H2O + L-methionine → S-Adenosyl-L-methionine + phosphate + Diphosphate | cytosol | 2.5.1.6 | ECJG_RS07805 | -
5MTHCYST: Methyltransferase | 5 Methyltetrahydropteroyltri L glutamate + S-Adenosyl-L-homocysteine + H+ ⇌ S-Adenosyl-L-methionine + Tetrahydropteroyltri L glutamate | cytosol | 2.1.1.- | ECJG_RS02970 | -
AMETCMT: S-adenosyl-L-methionine:(S)-coclaurine-N-methyltransferase | S-Adenosyl-L-methionine + (S)-Coclaurine ⇌ S-Adenosyl-L-homocysteine + H+ + (S)-N-Methylcoclaurine | cytosol | - | WP_001286585.1 or ECJG_RS14860 | -
AHCYSNS_r: S-adenosylhomocysteine nucleosidase reversible | S-Adenosyl-L-homocysteine + H2O ⇌ Adenine + S-Ribosyl-L-homocysteine | cytosol | 3.2.2.9 | ECJG_RS22875 and ECJG_RS22875 | -
RHCCE: S-ribosylhomocysteine cleavage enzyme | S-Ribosyl-L-homocysteine → 4,5-dihydroxy-2,3-pentanedione + L-homocysteine | cytosol | 4.4.1.21 | WP_001130211.1 or ECJG_RS09155 | -
MTHPTGHM: 5 methyltetrahydropteroyltriglutamate homocysteine S methyltransferase | 5 Methyltetrahydropteroyltri L glutamate + L-homocysteine → L-methionine + Tetrahydropteroyltri L glutamate | cytosol | 2.1.1.14 | 656419.3.4924_18.peg | -
METSOXR1r: L-methionine-S-oxide reductase, reversible | L-Methionine Sulfoxide + Reduced thioredoxin ⇌ H2O + L-methionine + Oxidized thioredoxin | cytosol | 1.8.4.13, 1.8.4.14 | ECJG_RS00500 | -
CYSS3r: cysteine synthase (Thiosulfate) | O-Acetyl-L-serine + Reduced thioredoxin + thiosulfate(2-) ⇌ Acetate + L-cysteine + H+ + Sulfite + Oxidized thioredoxin | cytosol | 2.5.1.47 | ECJG_RS10615 | -
CYSDS: Cysteine Desulfhydrase | L-cysteine + H2O → Hydrogen sulfide + Ammonium + Pyruvate | cytosol | 4.4.1.1 | ECJG_RS07150 or WP_001302355.1 | -
CYSS: cysteine synthase | O-Acetyl-L-serine + Hydrogen sulfide → Acetate + L-cysteine + H+ | cytosol | 2.5.1.47 | 656419.3.3179_5.peg or 656419.3.3186_7.peg | -
CYSTA: Cysteine Transaminase | 2-Oxoglutarate + L-cysteine ⇌ L-glutamate + 3-mercaptopyruvate | cytosol | 2.6.1.1, 2.6.1.3 | WP_000612044.1 | -
UNK3: 2-keto-4-methylthiobutyrate transamination | 2-keto-4-methylthiobutyrate + L-glutamate → 2-Oxoglutarate + L-methionine | cytosol | 2.6.1.5, 2.6.1.57 | ECJG_RS20470 | -
HMR_6515: 3-Mercaptopyruvate:Cyanide Sulfurtransferase | 3-mercaptopyruvate + Sulfite → Pyruvate + thiosulfate(2-) | cytosol | 2.8.1.2 | WP_000951213.1 or ECJG_RS19665 | -
SLBSL: 3-sulfolactate bisulfite-lyase | 3-Sulfolactate ⇌ H+ + Pyruvate + Sulfite | cytosol | - | ECJG_RS14170 or WP_001237796.1 | -
MCLOR: 3-Mercaptolactate:NAD+ Oxidoreductase | 3-Mercaptolactate + NAD+ ⇌ H+ + 3-mercaptopyruvate + NADH | cytosol | 1.1.1.27 | ECJG_RS04275 | -
MCPST: 3-Mercaptopyruvate Sulfurtransferase | hydrogen cyanide + 3-mercaptopyruvate → H+ + Pyruvate + thiocyanate | cytosol | 2.8.1.2 | ECJG_RS19665 or WP_000951213.1 | -
METB1: O-Acetyl-L-homoserine succinate-lyase (adding cysteine) | O-Acetyl-L-homoserine + L-cysteine → Acetate + L-cystathionine + H+ | cytosol | 2.5.1.48 | 656419.3.5052.peg | -
AMTH3A3CPT: S-adenosyl-L-methionine:S-adenosyl-L-methionine 3-amino-3-carboxypropyltransferase | 3 S-Adenosyl-L-methionine ⇌ 3 5-Methylthioadenosine + 4 H+ + Nicotianamine | cytosol | - | ECJG_RS10615 | -
SHSL4r: O-succinylhomoserine lyase (elimination), reversible | H2O + O-Succinyl-L-homoserine ⇌ 2-Oxobutanoate + H+ + Ammonium + Succinate | cytosol | 4.2.99.9 | WP_000307992.1 or ECJG_RS02410 | -
RE3009C | Phosphoadenosine phosphosulfate + Reduced thioredoxin → 2 H+ + adenosine 3,5-bismonophosphate(4-) + Sulfite + Oxidized thioredoxin | cytosol | - | (unknown gene and ECJG_RS08785) or (WP_000213028.1 or WP_000526477.1) | -
SERATi: Serine acetyltransferase (EC 2.3.1.30) | Acetyl-CoA + L-serine → O-Acetyl-L-serine + CoA | cytosol | 2.3.1.30 | 656419.3.1136_1.peg or 656419.3.4640_1.peg or 656419.3.536_4.peg | -
r0060: L-Serine Ammonia-Lyase Ec:4.3.1.17 | L-serine → Ammonium + Pyruvate | cytosol | 4.3.1.17 | WP_000622106.1 or ((ECJG_RS13380 or ECJG_RS08600 or ECJG_RS06700) and (ECJG_RS13380 or ECJG_RS08600 or ECJG_RS06700)) | -